# Cardiolipin Biosynthesis CL(i-15:0/20:0/21:0/i-24:0) (PW335030)

Organism: Mus musculus
Category: Metabolic
Propagated by homology from PW248118

## Summary
Cardiolipin (CL) is an important component of the inner mitochondrial membrane where it constitutes about 20% of the total lipid composition. It is essential for the optimal function of numerous enzymes that are involved in mitochondrial energy metabolism (Wikipedia). Cardiolipin biosynthesis occurs mainly in the mitochondria, but there also exists an alternative synthesis route for CDP-diacylglycerol that takes place in the endoplasmic reticulum. This second route may supplement this pathway. All membrane-localized enzymes are coloured dark green in the image. First, dihydroxyacetone phosphate (or glycerone phosphate) from glycolysis is used by the cytosolic enzyme glycerol-3-phosphate dehydrogenase [NAD(+)] to synthesize sn-glycerol 3-phosphate. Second, the mitochondrial outer membrane enzyme glycerol-3-phosphate acyltransferase esterifies an acyl-group to the sn-1 position of sn-glycerol 3-phosphate to form 1-acyl-sn-glycerol 3-phosphate (lysophosphatidic acid or LPA). Third, the enzyme 1-acyl-sn-glycerol-3-phosphate acyltransferase converts LPA into phosphatidic acid (PA or 1,2-diacyl-sn-glycerol 3-phosphate) by esterifying an acyl-group to the sn-2 position of the glycerol backbone. PA is then transferred to the inner mitochondrial membrane to continue cardiolipin synthesis. Fourth, magnesium-dependent phosphatidate cytidylyltransferase catalyzes the conversion of PA into CDP-diacylglycerol. Fifth, CDP-diacylglycerol--glycerol-3-phosphate 3-phosphatidyltransferase synthesizes phosphatidylglycerophosphate (PGP). Sixth, phosphatidylglycerophosphatase and protein-tyrosine phosphatase dephosphorylates PGP to form phosphatidylglycerol (PG). Last, cardiolipin synthase catalyzes the synthesis of cardiolipin by transferring a phosphatidyl group from a second CDP-diacylglycerol to PG. It requires a divalent metal cation cofactor.

## Reactions among these elements
1. Dihydroxyacetone phosphate + NADH => Glycerol 3-phosphate + NAD; catalysed by Glycerol-3-phosphate dehydrogenase [NAD(+)], cytoplasmic (Gpd1)
2. Isopentadecanoyl-CoA + Glycerol 3-phosphate => Coenzyme A + LysoPA(i-15:0/0:0); catalysed by Glycerol-3-phosphate acyltransferase

## Proteins
Glycerol-3-phosphate dehydrogenase [NAD(+)], cytoplasmic (Gpd1, P13707); Glycerol-3-phosphate dehydrogenase [NAD(+)], cytoplasmic (Gpd1, Q5DTS5); 1-Acyl-sn-glycerol-3-phosphate acyltransferase epsilon (Agpat5, Q9D1E8); 1-acyl-sn-glycerol-3-phosphate acyltransferase epsilon (Agpat5, Q8CGN6); Phosphatidate cytidylyltransferase 2 (Cds2, Q99L43); Phosphatidate cytidylyltransferase 2 (Cds2, Q6NSU1); CDP-diacylglycerol--glycerol-3-phosphate 3-phosphatidyltransferase, mitochondrial (Pgs1, Q8BHF7); CDP-diacylglycerol--glycerol-3-phosphate 3-phosphatidyltransferase, mitochondrial (Pgs1, Q8R4R7); Phosphatidylglycerophosphatase and protein-tyrosine phosphatase 1 (Ptpmt1, Q66GT5); Phosphatidylglycerophosphatase and protein-tyrosine phosphatase 1 (Ptpmt1, Q9D622); Glycerol-3-phosphate acyltransferase; Cardiolipin synthase

## Genes in the diagram
Gpam, Crls1

## Metabolites
Coenzyme A; Cytidine monophosphate; Cytidine triphosphate; Dihydroxyacetone phosphate; Eicosanoyl-CoA; Glycerol 3-phosphate; Hydrogen Ion; Isopentadecanoyl-CoA; LysoPA(i-15:0/0:0); NAD; NADH; PA(i-15:0/20:0); PG(16:0/16:0); Phosphate; Pyrophosphate; Water